reference_database_1000 (csiro/PLUM): Inositol phosphate metabolism
Organism: Pseudomonas aeruginosa PAO1
6 reactions.
The model file names no subsystems; reactions are grouped by the subsystem or pathway that their identifiers have in BiGG, VMH, KEGG or MetaCyc, so a group may be only a fragment of its pathway.

1. Phosphatidylinositol 3-phosphatase (20:5(5Z,8Z,11Z,14Z,17Z)/18:2(9Z,12Z)) (PIP3P_EPA_LNA_c)
   1-Phosphatidyl-1D-myo-inositol 3-phosphate(20:5(5Z,8Z,11Z,14Z,17Z)/18:2(9Z,12Z)) + H2O → Phosphatidylinositol(20:5(5Z,8Z,11Z,14Z,17Z)/18:2(9Z,12Z)) + Phosphate  (cytosol)

2. Inositol 1 4 5 trisphosphate 3 kinase  nucleus (MI145PKn)
   ATP C10H12N5O13P3 + 1D myo Inositol 1 4 5 trisphosphate C6H9O15P3 → ADP C10H12N5O10P2 + H+ + 1D myo Inositol 1 3 4 5 tetrakisphosphate C6H8O18P4  (nucleus)

3. Phosphatidylinositol 3-kinase (18:2(9Z,12Z)/16:0) (PIP3K_LNA_PALM_c)
   Phosphatidylinositol(18:2(9Z,12Z)/16:0) + ATP → 1-Phosphatidyl-1D-myo-inositol 3-phosphate(18:2(9Z,12Z)/16:0) + ADP + H+  (cytosol)

4. Phosphatidylinositol-4-phosphate 4-phosphatase (C18:1,C18:1) (PI4PP_18_1_18_1)
   1-Phosphatidyl-1D-myo-inositol 4-phosphate (homo sapiens, C18:1, C18:1) + H2O → Phosphatidylinositol (homo sapiens, C18:1, C18:1) + Phosphate  (cytosol)

5. Phosphatidylinositol 4,5-bisphosphate 3-kinase, nuclear (PI45P3Kn_cho), EC 2.7.1.153
   Phosphatidylinositol 4,5-bisphosphate + ATP C10H12N5O13P3 → 1-phosphatidyl-1D-myo-inositol 3,4,5-trisphosphate(7-) + ADP C10H12N5O10P2 + H+  (nucleus)

6. Phosphatidylinositol phospholipase C, nucleus (PIPLCn_cho)
   H2O + 1-phosphatidyl-1D-myo-inositol(1-) → Diglyceride + 1D-myo-Inositol 1-phosphate + H+  (nucleus)